UDP-N-acetyl-D-galactosamine biosynthesis II in an organism or community that the file does not name
Subsystem of azospira_genomic (mishakula-group/community_sampling), a genome-scale metabolic model of an organism or community that the file does not name. It holds 39 reactions and 8 genes.
The model file names no subsystems; reactions are grouped by the subsystem or pathway that their identifiers have in BiGG, VMH, KEGG or MetaCyc, so a group may be only a fragment of its pathway.

- D-Glucose0 [oryzae_c] + ATP0 [oryzae_c] + 0.01 oryzae_HEX1_oryzae_c upper bound [fraction_reaction] => H+0 [oryzae_c] + ADP0 [oryzae_c] + D-glucose-6-phosphate0 [oryzae_c]. ATP:D-glucose 6-phosphotransferase (EC 2.7.1.1, 2.7.1.2), no gene assigned.
- D-glucose-6-phosphate0 [oryzae_c] + 0.01 oryzae_rxn00558_oryzae_c0_oryzae_c upper bound [fraction_reaction] <=> D-fructose-6-phosphate0 [oryzae_c] + 0.01 oryzae_rxn00558_oryzae_c0_oryzae_c lower bound [fraction_reaction]. D-glucose-6-phosphate aldose-ketose-isomerase (EC 5.3.1.9), encoded by oryzae_NC_016616_1_1297474_1299084.
- beta-D-Glucose 6-phosphate0 [oryzae_c] + 0.01 oryzae_rxn02380_oryzae_c0_oryzae_c upper bound [fraction_reaction] <=> D-fructose-6-phosphate0 [oryzae_c] + 0.01 oryzae_rxn02380_oryzae_c0_oryzae_c lower bound [fraction_reaction]. beta-D-Glucose 6-phosphate ketol-isomerase (EC 5.3.1.9), encoded by oryzae_NC_016616_1_1297474_1299084.
- D-glucose-6-phosphate0 [oryzae_c] + 0.01 oryzae_rxn01977_oryzae_c0_oryzae_c upper bound [fraction_reaction] <=> beta-D-Glucose 6-phosphate0 [oryzae_c] + 0.01 oryzae_rxn01977_oryzae_c0_oryzae_c lower bound [fraction_reaction]. alpha-D-Glucose 6-phosphate ketol-isomerase (EC 5.3.1.9), encoded by oryzae_NC_016616_1_1297474_1299084.
- D-Glucose0 [oryzae_c] + ITP0 [oryzae_c] + 0.01 oryzae_r0354_oryzae_c upper bound [fraction_reaction] => H+0 [oryzae_c] + D-glucose-6-phosphate0 [oryzae_c] + IDP0 [oryzae_c]. ITP:D-glucose 6-phosphotransferase (EC 2.7.1.1, 2.7.1.2), no gene assigned.
- ATP0 [oryzae_c] + D-Fructose0 [oryzae_c] + 0.01 oryzae_rxn00547_oryzae_c0_oryzae_c upper bound [fraction_reaction] => H+0 [oryzae_c] + ADP0 [oryzae_c] + D-fructose-6-phosphate0 [oryzae_c]. ATP:D-fructose 6-phosphotransferase (EC 2.7.1.4), no gene assigned.
- ITP0 [oryzae_c] + D-Fructose0 [oryzae_c] + 0.01 oryzae_rxn00635_oryzae_c0_oryzae_c upper bound [fraction_reaction] => H+0 [oryzae_c] + IDP0 [oryzae_c] + D-fructose-6-phosphate0 [oryzae_c]. ITP:D-fructose 6-phosphotransferase (EC 2.7.1.1, 2.7.1.2), no gene assigned.
- D-Glucose0 [oryzae_c] + dATP0 [oryzae_c] + 0.01 oryzae_r0355_oryzae_c upper bound [fraction_reaction] => H+0 [oryzae_c] + D-glucose-6-phosphate0 [oryzae_c] + dADP0 [oryzae_c]. dATP:D-glucose 6-phosphotransferase (EC 2.7.1.1, 2.7.1.2), no gene assigned.
- D-Fructose0 [oryzae_c] + dATP0 [oryzae_c] + 0.01 oryzae_rxn00842_oryzae_c0_oryzae_c upper bound [fraction_reaction] => H+0 [oryzae_c] + D-fructose-6-phosphate0 [oryzae_c] + dADP0 [oryzae_c]. dATP:D-fructose 6-phosphotransferase (EC 2.7.1.1, 2.7.1.2), no gene assigned.
- ATP0 [oryzae_c] + D-Mannose0 [oryzae_c] + 0.01 oryzae_AM6PTh_oryzae_c upper bound [fraction_reaction] => H+0 [oryzae_c] + ADP0 [oryzae_c] + D-mannose-6-phosphate0 [oryzae_c]. ATP:D-mannose 6-phosphotransferase (EC 2.7.1.7), no gene assigned.
- ITP0 [oryzae_c] + D-Mannose0 [oryzae_c] + 0.01 oryzae_r0360_oryzae_c upper bound [fraction_reaction] => H+0 [oryzae_c] + IDP0 [oryzae_c] + D-mannose-6-phosphate0 [oryzae_c]. ITP:D-mannose 6-phosphotransferase (EC 2.7.1.1, 2.7.1.2), no gene assigned.
- dATP0 [oryzae_c] + D-Mannose0 [oryzae_c] + 0.01 oryzae_r0361_oryzae_c upper bound [fraction_reaction] => H+0 [oryzae_c] + D-mannose-6-phosphate0 [oryzae_c] + dADP0 [oryzae_c]. dATP:D-mannose 6-phosphotransferase (EC 2.7.1.1, 2.7.1.2), no gene assigned.
- ATP0 [oryzae_c] + beta-D-Glucose0 [oryzae_c] + 0.01 oryzae_rxn01169_oryzae_c0_oryzae_c upper bound [fraction_reaction] => H+0 [oryzae_c] + ADP0 [oryzae_c] + beta-D-Glucose 6-phosphate0 [oryzae_c]. ATP:beta-D-glucose 6-phosphotransferase (EC 2.7.1.1, 2.7.1.2), no gene assigned.
- ATP0 [oryzae_c] + GLUM0 [oryzae_c] + 0.01 oryzae_HEX10_oryzae_c upper bound [fraction_reaction] => H+0 [oryzae_c] + ADP0 [oryzae_c] + D-Glucosamine phosphate0 [oryzae_c]. ATP:D-glucosamine 6-phosphotransferase (EC 2.7.1.1, 2.7.1.2), no gene assigned.
- Acetyl-CoA0 [oryzae_c] + D-Glucosamine phosphate0 [oryzae_c] + 0.01 oryzae_ACGAM6PS_oryzae_c upper bound [fraction_reaction] => H+0 [oryzae_c] + CoA0 [oryzae_c] + N-Acetyl-D-glucosamine 6-phosphate0 [oryzae_c]. acetyl-CoA:D-glucosamine-6-phosphate N-acetyltransferase (EC 2.3.1.4), encoded by oryzae_NC_016616_1_1718770_1720272 or oryzae_NC_016616_1_2448198_2446711 or oryzae_NC_016616_1_2688478_2689956 or oryzae_NC_016616_1_998360_996870.
- N-Acetyl-D-glucosamine 6-phosphate0 [oryzae_c] + 0.01 oryzae_rxn01505_oryzae_c0_oryzae_c upper bound [fraction_reaction] <=> N-Acetyl-D-glucosamine1-phosphate0 [oryzae_c] + 0.01 oryzae_rxn01505_oryzae_c0_oryzae_c lower bound [fraction_reaction]. N-Acetyl-D-glucosamine 1-phosphate 1,6-phosphomutase (EC 5.4.2.3, 2.7.5.2), encoded by oryzae_NC_016616_1_3273134_3271800.
- UTP0 [oryzae_c] + N-Acetyl-D-glucosamine1-phosphate0 [oryzae_c] + 0.01 oryzae_rxn00293_oryzae_c0_oryzae_c upper bound [fraction_reaction] <=> PPi0 [oryzae_c] + UDP-N-acetylglucosamine0 [oryzae_c] + 0.01 oryzae_rxn00293_oryzae_c0_oryzae_c lower bound [fraction_reaction]. UTP:N-acetyl-alpha-D-glucosamine-1-phosphate uridylyltransferase (EC 2.7.7.23), encoded by oryzae_NC_016616_1_1142307_1143659.
- UDP-N-acetylglucosamine0 [oryzae_c] + 0.01 oryzae_UAG4E_oryzae_c upper bound [fraction_reaction] <=> UDP-N-acetyl-D-galactosamine0 [oryzae_c] + 0.01 oryzae_UAG4E_oryzae_c lower bound [fraction_reaction]. UDP-N-acetyl-D-glucosamine 4-epimerase (EC 5.1.3.7), encoded by oryzae_NC_016616_1_396888_395890.
- ITP0 [oryzae_c] + GLUM0 [oryzae_c] + 0.01 oryzae_r0363_oryzae_c upper bound [fraction_reaction] => H+0 [oryzae_c] + IDP0 [oryzae_c] + D-Glucosamine phosphate0 [oryzae_c]. ITP:D-glucosamine 6-phosphotransferase (EC 2.7.1.1, 2.7.1.2), no gene assigned.
- dATP0 [oryzae_c] + GLUM0 [oryzae_c] + 0.01 oryzae_r0364_oryzae_c upper bound [fraction_reaction] => H+0 [oryzae_c] + D-Glucosamine phosphate0 [oryzae_c] + dADP0 [oryzae_c]. dATP:D-glucosamine 6-phosphotransferase (EC 2.7.1.1, 2.7.1.2), no gene assigned.
- ITP0 [oryzae_c] + alpha-D-Glucose0 [oryzae_c] + 0.01 oryzae_rxn15058_oryzae_c0_oryzae_c upper bound [fraction_reaction] => H+0 [oryzae_c] + IDP0 [oryzae_c] + alpha-D-Glucose 6-phosphate0 [oryzae_c]. ITP:D-glucose 6-phosphotransferase (EC 2.7.1.1, 2.7.1.2), no gene assigned.
- alpha-D-Glucose 6-phosphate0 [oryzae_c] + 0.01 oryzae_rxn15364_oryzae_c0_oryzae_c upper bound [fraction_reaction] <=> beta-D-Fructose 6-phosphate0 [oryzae_c] + 0.01 oryzae_rxn15364_oryzae_c0_oryzae_c lower bound [fraction_reaction]. alpha-D-Glucose 6-phosphate ketol-isomerase (EC 5.3.1.9), encoded by oryzae_NC_016616_1_1297474_1299084.
- ITP0 [oryzae_c] + beta-D-Glucose0 [oryzae_c] + 0.01 oryzae_rxn15059_oryzae_c0_oryzae_c upper bound [fraction_reaction] => H+0 [oryzae_c] + IDP0 [oryzae_c] + beta-D-Glucose 6-phosphate0 [oryzae_c]. ITP:D-glucose 6-phosphotransferase (EC 2.7.1.1, 2.7.1.2), no gene assigned.
- ATP0 [oryzae_c] + D-Fructose0 [oryzae_c] + 0.01 oryzae_rxn15081_oryzae_c0_oryzae_c upper bound [fraction_reaction] => H+0 [oryzae_c] + ADP0 [oryzae_c] + beta-D-Fructose 6-phosphate0 [oryzae_c]. ATP:D-fructose 6-phosphotransferase (EC 2.7.1.4), no gene assigned.
- ITP0 [oryzae_c] + D-Fructose0 [oryzae_c] + 0.01 oryzae_rxn15084_oryzae_c0_oryzae_c upper bound [fraction_reaction] => H+0 [oryzae_c] + IDP0 [oryzae_c] + beta-D-Fructose 6-phosphate0 [oryzae_c]. ITP:D-fructose 6-phosphotransferase (EC 2.7.1.1, 2.7.1.2), no gene assigned.
- dATP0 [oryzae_c] + alpha-D-Glucose0 [oryzae_c] + 0.01 oryzae_rxn15148_oryzae_c0_oryzae_c upper bound [fraction_reaction] => H+0 [oryzae_c] + dADP0 [oryzae_c] + alpha-D-Glucose 6-phosphate0 [oryzae_c]. dATP:D-glucose 6-phosphotransferase (EC 2.7.1.1, 2.7.1.2), no gene assigned.
- dATP0 [oryzae_c] + beta-D-Glucose0 [oryzae_c] + 0.01 oryzae_rxn15149_oryzae_c0_oryzae_c upper bound [fraction_reaction] => H+0 [oryzae_c] + dADP0 [oryzae_c] + beta-D-Glucose 6-phosphate0 [oryzae_c]. dATP:D-glucose 6-phosphotransferase (EC 2.7.1.1, 2.7.1.2), no gene assigned.
- D-Fructose0 [oryzae_c] + dATP0 [oryzae_c] + 0.01 oryzae_rxn15150_oryzae_c0_oryzae_c upper bound [fraction_reaction] => H+0 [oryzae_c] + dADP0 [oryzae_c] + beta-D-Fructose 6-phosphate0 [oryzae_c]. dATP:D-fructose 6-phosphotransferase (EC 2.7.1.1, 2.7.1.2), no gene assigned.
- ATP0 [oryzae_c] + alpha-D-Mannose0 [oryzae_c] + 0.01 oryzae_rxn15173_oryzae_c0_oryzae_c upper bound [fraction_reaction] => H+0 [oryzae_c] + ADP0 [oryzae_c] + D-mannose-6-phosphate0 [oryzae_c]. ATP:D-mannose 6-phosphotransferase (EC 2.7.1.1, 2.7.1.2), no gene assigned.
- ATP0 [oryzae_c] + beta-D-Mannose0 [oryzae_c] + 0.01 oryzae_rxn15174_oryzae_c0_oryzae_c upper bound [fraction_reaction] => H+0 [oryzae_c] + ADP0 [oryzae_c] + D-mannose-6-phosphate0 [oryzae_c]. ATP:D-mannose 6-phosphotransferase (EC 2.7.1.1, 2.7.1.2), no gene assigned.
- ITP0 [oryzae_c] + alpha-D-Mannose0 [oryzae_c] + 0.01 oryzae_rxn15175_oryzae_c0_oryzae_c upper bound [fraction_reaction] => H+0 [oryzae_c] + IDP0 [oryzae_c] + D-mannose-6-phosphate0 [oryzae_c]. ITP:D-mannose 6-phosphotransferase (EC 2.7.1.1, 2.7.1.2), no gene assigned.
- ITP0 [oryzae_c] + beta-D-Mannose0 [oryzae_c] + 0.01 oryzae_rxn15176_oryzae_c0_oryzae_c upper bound [fraction_reaction] => H+0 [oryzae_c] + IDP0 [oryzae_c] + D-mannose-6-phosphate0 [oryzae_c]. ITP:D-mannose 6-phosphotransferase (EC 2.7.1.1, 2.7.1.2), no gene assigned.
- dATP0 [oryzae_c] + alpha-D-Mannose0 [oryzae_c] + 0.01 oryzae_rxn15180_oryzae_c0_oryzae_c upper bound [fraction_reaction] => H+0 [oryzae_c] + D-mannose-6-phosphate0 [oryzae_c] + dADP0 [oryzae_c]. dATP:D-mannose 6-phosphotransferase (EC 2.7.1.1, 2.7.1.2), no gene assigned.
- dATP0 [oryzae_c] + beta-D-Mannose0 [oryzae_c] + 0.01 oryzae_rxn15181_oryzae_c0_oryzae_c upper bound [fraction_reaction] => H+0 [oryzae_c] + D-mannose-6-phosphate0 [oryzae_c] + dADP0 [oryzae_c]. dATP:D-mannose 6-phosphotransferase (EC 2.7.1.1, 2.7.1.2), no gene assigned.
- ATP0 [oryzae_c] + alpha-D-Glucose0 [oryzae_c] + 0.01 oryzae_rxn15249_oryzae_c0_oryzae_c upper bound [fraction_reaction] => H+0 [oryzae_c] + ADP0 [oryzae_c] + alpha-D-Glucose 6-phosphate0 [oryzae_c]. ATP:alpha-D-glucose 6-phosphotransferase (EC 2.7.1.1, 2.7.1.2), no gene assigned.
- ATP0 [oryzae_c] + beta-D-Glucosamine0 [oryzae_c] + 0.01 oryzae_rxn15284_oryzae_c0_oryzae_c upper bound [fraction_reaction] => H+0 [oryzae_c] + ADP0 [oryzae_c] + D-Glucosamine phosphate0 [oryzae_c]. ATP:D-glucosamine 6-phosphotransferase (EC 2.7.1.1, 2.7.1.2), no gene assigned.
- ITP0 [oryzae_c] + beta-D-Glucosamine0 [oryzae_c] + 0.01 oryzae_rxn15287_oryzae_c0_oryzae_c upper bound [fraction_reaction] => H+0 [oryzae_c] + IDP0 [oryzae_c] + D-Glucosamine phosphate0 [oryzae_c]. ITP:D-glucosamine 6-phosphotransferase (EC 2.7.1.1, 2.7.1.2), no gene assigned.
- dATP0 [oryzae_c] + beta-D-Glucosamine0 [oryzae_c] + 0.01 oryzae_rxn15288_oryzae_c0_oryzae_c upper bound [fraction_reaction] => H+0 [oryzae_c] + D-Glucosamine phosphate0 [oryzae_c] + dADP0 [oryzae_c]. dATP:D-glucosamine 6-phosphotransferase (EC 2.7.1.1, 2.7.1.2), no gene assigned.
- ATP0 [oryzae_c] + beta-D-Fructose0 [oryzae_c] + 0.01 oryzae_rxn15435_oryzae_c0_oryzae_c upper bound [fraction_reaction] => H+0 [oryzae_c] + ADP0 [oryzae_c] + beta-D-Fructose 6-phosphate0 [oryzae_c]. ATP:D-fructose 6-phosphotransferase (EC 2.7.1.4), no gene assigned.